miBC2022_Anaerotardibacter_muris_CLA_AA_M13-draft (thh32/MiMiC2): 2-methyl-branched fatty acid beta-oxidation
Organism: an organism or community that the file does not name
3 reactions and 3 genes.

- 3-Hydroxypropanoyl-CoA <-> H2O + Acrylyl-CoA in the cytosol. 3-Hydroxypropionyl-CoA hydro-lyase (EC 4.2.1.116), encoded by NODE_6_length_118137_cov_52.787489_75488_74715.
- H+ + NADH + Tiglyl-CoA -> NAD + 2-Methylbutyryl-CoA in the cytosol. 2-methyl-branched-chain-acyl-CoA:NAD+ 2-oxidoreductase (EC 1.3.8.5, 1.3.1.52), encoded by NODE_2_length_297936_cov_54.711142_158618_157497.
- H+ + FAD + Hexanoyl-CoA <-> FADH2 + (2E)-Hexenoyl-CoA in the cytosol. Hexanoyl-CoA:(acceptor) 2,3-oxidoreductase (EC 1.3.8.1), encoded by NODE_5_length_169996_cov_67.907809_86311_85166.